Glycerophospholipid metabolism in Ruminococcaceae nov ERR2221180 (part 1 of 2)
Subsystem of AGORA2 Ruminococcaceae nov ERR2221180, a genome-scale metabolic model of Ruminococcaceae nov ERR2221180, version 2.01. It holds 156 reactions and 13 genes.

reaction | equation | compartment | EC | gene rule | PMID
14-methyl-hexa-decanoyl-ACP[acyl-carrier-protein] transferase | 14-methyl-hexa-decanoyl-ACP + CoA ⇌ acyl carrier protein + fa12coa,Anteiso-C17:0 CoA Anteisoheptadecanoyl-CoA | cytosol | 2.3.1.180 | ERR2221180.contigs.RAST.CDS.1473 | -
2-methylbutanoyl-CoA[acyl-carrier-protein] transferase | 2-methylbutanoyl-CoA(4-) + acyl carrier protein ⇌ 2-methylbutanoyl-ACP,2-methylbutyryl-ACP + CoA | cytosol | 2.3.1.180 | ERR2221180.contigs.RAST.CDS.1473 | -
12-methyl-tetra-decanoyl-ACP[acyl-carrier-protein] transferase | 12-methyl-tetra-decanoyl-ACP + CoA ⇌ acyl carrier protein + fa4coa,Anteiso-C15:0 CoA Anteisopentadecanoyl-CoA | cytosol | 2.3.1.180 | ERR2221180.contigs.RAST.CDS.1473 | -
2-methylpropionyl-CoA[acyl-carrier-protein] transferase | acyl carrier protein + isobutyryl-CoA(4-) ⇌ 2-methylpropionyl-ACP,isobutyryl-ACP + CoA | cytosol | 2.3.1.180 | ERR2221180.contigs.RAST.CDS.1473 | -
14-methyl-pentadecanoyl-ACP[acyl-carrier-protein] transferase | 14-methyl-pentadecanoyl-ACP + CoA ⇌ acyl carrier protein + fa6coa,Iso-C16:0 CoA Isohexadecanoyl-CoA | cytosol | 2.3.1.180 | ERR2221180.contigs.RAST.CDS.1473 | -
15-methyl-hexa-decanoyl-ACP[acyl-carrier-protein] transferase | 15-methyl-hexa-decanoyl-ACP + CoA ⇌ acyl carrier protein + fa11coa, Iso-C17:0 CoA Isoheptadecanoyl-CoA | cytosol | 2.3.1.180 | ERR2221180.contigs.RAST.CDS.1473 | -
13-methyl-tetra-decanoyl-ACP[acyl-carrier-protein] transferase | 13-methyl-tetra-decanoyl-ACP + CoA ⇌ acyl carrier protein + fa3coa,Iso-C15:0 CoA Isopentadecanoyl-CoA | cytosol | 2.3.1.180 | ERR2221180.contigs.RAST.CDS.1473 | -
12-methyl-tridecanoyl-ACP[acyl-carrier-protein] transferase | 12-methyl-tridecanoyl-ACP + CoA ⇌ acyl carrier protein + fa1coa,Iso-C14:0 CoA Isotetradecanoyl-CoA | cytosol | 2.3.1.180 | ERR2221180.contigs.RAST.CDS.1473 | -
3-methylbutanoyl-CoA[acyl-carrier-protein] transferase | acyl carrier protein + Isovaleryl-CoA ⇌ 3-methylbutanoyl-ACP,isovaleryl-ACP + CoA | cytosol | 2.3.1.180 | ERR2221180.contigs.RAST.CDS.1473 | -
hexadecanoyl-ACP[acyl-carrier-protein] transferase | CoA + Palmitoyl-ACP (n-C16:0ACP) ⇌ acyl carrier protein + Palmitoyl-CoA (n-C16:0CoA) | cytosol | 2.3.1.180 | ERR2221180.contigs.RAST.CDS.1473 | -
stearyl-ACP[acyl-carrier-protein] transferase | CoA + Octadecanoyl-ACP (n-C18:0ACP) ⇌ acyl carrier protein + Stearoyl-CoA (n-C18:0CoA) | cytosol | 2.3.1.180 | ERR2221180.contigs.RAST.CDS.1473 | -
tetradecanoyl-ACP[acyl-carrier-protein] transferase | CoA + Myristoyl-ACP (n-C14:0ACP) ⇌ acyl carrier protein + Tetradecanoyl-CoA (n-C14:0CoA) | cytosol | 2.3.1.180 | ERR2221180.contigs.RAST.CDS.1473 | -
myristoyl-1-acylglycerol-3-phosphate O-acyltransferase | 1-tetradecanoyl-sn-glycerol 3-phosphate + Tetradecanoyl-CoA (n-C14:0CoA) → CoA + 1,2-ditetradecanoyl-sn-glycerol 3-phosphate | cytosol | 2.3.1.51 | ERR2221180.contigs.RAST.CDS.1925 | -
CDP-diacylglycerol synthetase (n-C14:0) | CTP + H+ + 1,2-ditetradecanoyl-sn-glycerol 3-phosphate → CDP-1,2-ditetradecanoylglycerol + Diphosphate | cytosol | 2.7.7.41 | ERR2221180.contigs.RAST.CDS.920 | -
Phosphatidylglycerol synthase (n-C14:0) | CDP-1,2-ditetradecanoylglycerol + Glycerol 3-phosphate → CMP + H+ + Phosphatidylglycerophosphate (ditetradecanoyl, n-C14:0) | cytosol | 2.7.8.5 | ERR2221180.contigs.RAST.CDS.1469 | -
phosphatidylglycerol phosphate phosphatase (n-C14:0) | H2O + Phosphatidylglycerophosphate (ditetradecanoyl, n-C14:0) → Phosphatidylglycerol (ditetradecanoyl, n-C14:0) + phosphate | cytosol | 3.1.3.27 | ERR2221180.contigs.RAST.CDS.2453 | -
myristoyl-cardiolipin synthase | 2 Phosphatidylglycerol (ditetradecanoyl, n-C14:0) ⇌ cardiolipin (tetratetradecanoyl, n-C14:0) + Glycerol | cytosol | 2.7.8.- | ERR2221180.contigs.RAST.CDS.1753 or ERR2221180.contigs.RAST.CDS.2293 | -
palmitoyl-cardiolipin synthase | 2 Phosphatidylglycerol (dihexadecanoyl, n-C16:0) ⇌ cardiolipin (tetrahexadecanoyl, n-C16:0) + Glycerol | cytosol | 2.7.8.- | ERR2221180.contigs.RAST.CDS.2293 or ERR2221180.contigs.RAST.CDS.1753 | -
stearoyl-cardiolipin synthase | 2 Phosphatidylglycerol (dioctadecanoyl, n-C18:0) ⇌ cardiolipin (tetraoctadecanoyl, n-C18:0) + Glycerol | cytosol | 2.7.8.- | ERR2221180.contigs.RAST.CDS.2293 or ERR2221180.contigs.RAST.CDS.1753 | -
anteisopentadecanoyl-cardiolipin synthase | 2 Phosphatidylglycerol (12-methyl-tetradecanoyl, anteiso-C15) ⇌ cardiolipin (12-methyl-tetradecanoyl, anteiso-C15) + Glycerol | cytosol | 2.7.8.- | ERR2221180.contigs.RAST.CDS.2293 or ERR2221180.contigs.RAST.CDS.1753 | -
anteisoheptadecanoyl-cardiolipin synthase | 2 Phosphatidylglycerol (14-methyl-hexadecanoyl, anteiso-C17) ⇌ cardiolipin (14-methyl-hexadecanoyl, anteiso-C17) + Glycerol | cytosol | 2.7.8.- | ERR2221180.contigs.RAST.CDS.1753 or ERR2221180.contigs.RAST.CDS.2293 | -
isotetradecanoyl-cardiolipin synthase | 2 Phosphatidylglycerol (12-methyltridecanoyl, iso-C14) ⇌ cardiolipin (12-methyl-tridecanoyl, iso-C14) + Glycerol | cytosol | 2.7.8.- | ERR2221180.contigs.RAST.CDS.2293 or ERR2221180.contigs.RAST.CDS.1753 | -
isopentadecanoyl-cardiolipin synthase | 2 Phosphatidylglycerol (13-methyltetradecanoyl, iso-C15) ⇌ cardiolipin (13-methyl-tetradecanoyl, iso-C15) + Glycerol | cytosol | 2.7.8.- | ERR2221180.contigs.RAST.CDS.2293 or ERR2221180.contigs.RAST.CDS.1753 | -
isohexadecanoyl-cardiolipin synthase | 2 Phosphatidylglycerol (14-methylpentadecanoyl, iso-C16) ⇌ cardiolipin (14-methyl-pentadecanoyl, iso-C16) + Glycerol | cytosol | 2.7.8.- | ERR2221180.contigs.RAST.CDS.1753 or ERR2221180.contigs.RAST.CDS.2293 | -
isoheptadecanoyl-cardiolipin synthase | 2 Phosphatidylglycerol (15-methyl-hexadecanoyl, iso-C17) ⇌ cardiolipin (15-methyl-hexadecanoyl, iso-C17) + Glycerol | cytosol | 2.7.8.- | ERR2221180.contigs.RAST.CDS.2293 or ERR2221180.contigs.RAST.CDS.1753 | -
stearoyl-1-acylglycerol-3-phosphate O-acyltransferase | 1-octadecanoyl-sn-glycerol 3-phosphate + Stearoyl-CoA (n-C18:0CoA) → CoA + 1,2-dioctadecanoyl-sn-glycerol 3-phosphate | cytosol | 2.3.1.51 | ERR2221180.contigs.RAST.CDS.1925 | -
CDP-diacylglycerol synthetase (n-C18:0) | CTP + H+ + 1,2-dioctadecanoyl-sn-glycerol 3-phosphate → CDP-1,2-dioctadecanoylglycerol + Diphosphate | cytosol | 2.7.7.41 | ERR2221180.contigs.RAST.CDS.920 | -
Phosphatidylglycerol synthase (n-C18:0) | CDP-1,2-dioctadecanoylglycerol + Glycerol 3-phosphate → CMP + H+ + Phosphatidylglycerophosphate (dioctadecanoyl, n-C18:0) | cytosol | 2.7.8.5 | ERR2221180.contigs.RAST.CDS.1469 | -
phosphatidylglycerol phosphate phosphatase (n-C18:0) | H2O + Phosphatidylglycerophosphate (dioctadecanoyl, n-C18:0) → Phosphatidylglycerol (dioctadecanoyl, n-C18:0) + phosphate | cytosol | 3.1.3.27 | ERR2221180.contigs.RAST.CDS.2453 | -
Phosphatidylserine syntase (n-C18:0) | CDP-1,2-dioctadecanoylglycerol + L-serine → CMP + H+ + phosphatidylserine (dioctadecanoyl, n-C18:0) | cytosol | 2.7.8.8 | - | -
Phosphatidylserine decarboxylase (n-C18:0) | H+ + phosphatidylserine (dioctadecanoyl, n-C18:0) → CO2 + phosphatidylethanolamine (dioctadecanoyl, n-C18:0) | cytosol | 4.1.1.65 | - | -
palmitoyl-1-acylglycerol-3-phosphate O-acyltransferase | 1-hexadecanoyl-sn-glycerol 3-phosphate + Palmitoyl-CoA (n-C16:0CoA) → CoA + 1,2-dihexadecanoyl-sn-glycerol 3-phosphate | cytosol | 2.3.1.51 | ERR2221180.contigs.RAST.CDS.1925 | -
CDP-diacylglycerol synthetase (n-C16:0) | CTP + H+ + 1,2-dihexadecanoyl-sn-glycerol 3-phosphate → CDP-1,2-dihexadecanoylglycerol + Diphosphate | cytosol | 2.7.7.41 | ERR2221180.contigs.RAST.CDS.920 | -
Phosphatidylglycerol synthase (n-C16:0) | CDP-1,2-dihexadecanoylglycerol + Glycerol 3-phosphate → CMP + H+ + Phosphatidylglycerophosphate (dihexadecanoyl, n-C16:0) | cytosol | 2.7.8.5 | ERR2221180.contigs.RAST.CDS.1469 | -
phosphatidylglycerol phosphate phosphatase (n-C16:0) | H2O + Phosphatidylglycerophosphate (dihexadecanoyl, n-C16:0) → Phosphatidylglycerol (dihexadecanoyl, n-C16:0) + phosphate | cytosol | 3.1.3.27 | ERR2221180.contigs.RAST.CDS.2453 | -
isotetradecanoyl-1-acylglycerol-3-phosphate O-acyltransferase | 1-isotetradecanoyl-sn-glycerol 3-phosphate (12-methyl-tridecanoyl, iso-C14) + fa1coa,Iso-C14:0 CoA Isotetradecanoyl-CoA → CoA + H+ + 1,2-diisotetradecanoyl-sn-glycerol 3-phosphate (12-methyl-tridecanoyl, iso-C14) | cytosol | 2.3.1.51 | ERR2221180.contigs.RAST.CDS.1925 | -
isotetradecanoyl-phosphatidate cytidylyltransferase | CTP + H+ + 1,2-diisotetradecanoyl-sn-glycerol 3-phosphate (12-methyl-tridecanoyl, iso-C14) → CDP-1,2-diisotetradecanoylglycerol (12-methyl-tridecanoyl, iso-C14) + Diphosphate | cytosol | 2.7.7.41 | ERR2221180.contigs.RAST.CDS.920 | -
isotetradecanoyl-CDPdiacylglycerolsn-glycerol-3-phosphate 3-phosphatidyltransferase | CDP-1,2-diisotetradecanoylglycerol (12-methyl-tridecanoyl, iso-C14) + Glycerol 3-phosphate → CMP + H+ + Phosphatidylglycerophosphate (12-methyltridecanoyl, iso-C14) | cytosol | 2.7.8.5 | ERR2221180.contigs.RAST.CDS.1469 | -
isotetradecanoyl-Phosphatidylglycerophosphate phosphohydrolase | H2O + Phosphatidylglycerophosphate (12-methyltridecanoyl, iso-C14) → Phosphatidylglycerol (12-methyltridecanoyl, iso-C14) + phosphate | cytosol | 3.1.3.27 | ERR2221180.contigs.RAST.CDS.2453 | -
isotetradecanoyl-glycerol-3-phosphate O-acyltransferase | Glycerol 3-phosphate + H+ + fa1coa,Iso-C14:0 CoA Isotetradecanoyl-CoA → 1-isotetradecanoyl-sn-glycerol 3-phosphate (12-methyl-tridecanoyl, iso-C14) + CoA | cytosol | 2.3.1.15 | ERR2221180.contigs.RAST.CDS.1240 and ERR2221180.contigs.RAST.CDS.1470 | -
isopentadecanoyl-1-acylglycerol-3-phosphate O-acyltransferase | 1-isopentadecanoyl-sn-glycerol 3-phosphate (13-methyl-tetradecanoyl, iso-C15) + fa3coa,Iso-C15:0 CoA Isopentadecanoyl-CoA → CoA + H+ + 1,2-diisopentadecanoyl-sn-glycerol 3-phosphate (13-methyl-tetradecanoyl, iso-C15) | cytosol | 2.3.1.51 | ERR2221180.contigs.RAST.CDS.1925 | -
isopentadecanoyl-phosphatidate cytidylyltransferase | CTP + H+ + 1,2-diisopentadecanoyl-sn-glycerol 3-phosphate (13-methyl-tetradecanoyl, iso-C15) → CDP-1,2-diisopentadecanoylglycerol (13-methyl-tetradecanoyl, iso-C15) + Diphosphate | cytosol | 2.7.7.41 | ERR2221180.contigs.RAST.CDS.920 | -
isopentadecanoyl-CDPdiacylglycerolsn-glycerol-3-phosphate 3-phosphatidyltransferase | CDP-1,2-diisopentadecanoylglycerol (13-methyl-tetradecanoyl, iso-C15) + Glycerol 3-phosphate → CMP + H+ + Phosphatidylglycerophosphate (13-methyltetradecanoyl, iso-C15) | cytosol | 2.7.8.5 | ERR2221180.contigs.RAST.CDS.1469 | -
isopentadecanoyl-Phosphatidylglycerophosphate phosphohydrolase | H2O + Phosphatidylglycerophosphate (13-methyltetradecanoyl, iso-C15) → Phosphatidylglycerol (13-methyltetradecanoyl, iso-C15) + phosphate | cytosol | 3.1.3.27 | ERR2221180.contigs.RAST.CDS.2453 | -
isopentadecanoyl-glycerol-3-phosphate O-acyltransferase | Glycerol 3-phosphate + H+ + fa3coa,Iso-C15:0 CoA Isopentadecanoyl-CoA → 1-isopentadecanoyl-sn-glycerol 3-phosphate (13-methyl-tetradecanoyl, iso-C15) + CoA | cytosol | 2.3.1.15 | ERR2221180.contigs.RAST.CDS.1240 and ERR2221180.contigs.RAST.CDS.1470 | -
isoheptadecanoyl-1-acylglycerol-3-phosphate O-acyltransferase | 1-isoheptadecanoyl-sn-glycerol 3-phosphate (15-methyl-hexadecanoyl, iso-C17) + fa11coa, Iso-C17:0 CoA Isoheptadecanoyl-CoA → CoA + 1,2-diisoheptadecanoyl-sn-glycerol 3-phosphate (15-methyl-hexadecanoyl, iso-C17) | cytosol | 2.3.1.51 | ERR2221180.contigs.RAST.CDS.1925 | -
isoheptadecanoyl-phosphatidate cytidylyltransferase | CTP + H+ + 1,2-diisoheptadecanoyl-sn-glycerol 3-phosphate (15-methyl-hexadecanoyl, iso-C17) → CDP-1,2-diisoheptadecanoylglycerol (15-methyl-hexadecanoyl, iso-C17) + Diphosphate | cytosol | 2.7.7.41 | ERR2221180.contigs.RAST.CDS.920 | -
isoheptadecanoyl-CDPdiacylglycerolsn-glycerol-3-phosphate 3-phosphatidyltransferase | CDP-1,2-diisoheptadecanoylglycerol (15-methyl-hexadecanoyl, iso-C17) + Glycerol 3-phosphate → CMP + H+ + Phosphatidylglycerophosphate (15-methyl-hexadecanoyl, iso-C17) | cytosol | 2.7.8.5 | ERR2221180.contigs.RAST.CDS.1469 | -
isoheptadecanoyl-Phosphatidylglycerophosphate phosphohydrolase | H2O + Phosphatidylglycerophosphate (15-methyl-hexadecanoyl, iso-C17) → Phosphatidylglycerol (15-methyl-hexadecanoyl, iso-C17) + phosphate | cytosol | 3.1.3.27 | ERR2221180.contigs.RAST.CDS.2453 | -
isoheptadecanoyl-CDPdiacylglycerol-serine O-phosphatidyltransferase | CDP-1,2-diisoheptadecanoylglycerol (15-methyl-hexadecanoyl, iso-C17) + L-serine → CMP + H+ + Phosphatidylserine (15-methyl-hexadecanoyl, iso-C17) | cytosol | 2.7.8.8 | - | -
isoheptadecanoyl-phosphatidylserine decarboxylase | H+ + Phosphatidylserine (15-methyl-hexadecanoyl, iso-C17) → CO2 + Phosphatidylethanolamine (15-methyl-hexadecanoyl, iso-C17) | cytosol | 4.1.1.65 | - | -
isoheptadecanoyl-glycerol-3-phosphate O-acyltransferase | Glycerol 3-phosphate + fa11coa, Iso-C17:0 CoA Isoheptadecanoyl-CoA → 1-isoheptadecanoyl-sn-glycerol 3-phosphate (15-methyl-hexadecanoyl, iso-C17) + CoA | cytosol | 2.3.1.15 | ERR2221180.contigs.RAST.CDS.1470 and ERR2221180.contigs.RAST.CDS.1240 | -
isohexadecanoyl-1-acylglycerol-3-phosphate O-acyltransferase | 1-isohexadecanoyl-sn-glycerol 3-phosphate (14-methyl-pentadecanoyl, iso-C16) + fa6coa,Iso-C16:0 CoA Isohexadecanoyl-CoA → CoA + H+ + 1,2-diisohexadecanoyl-sn-glycerol 3-phosphate (14-methyl-pentadecanoyl, iso-C16) | cytosol | 2.3.1.51 | ERR2221180.contigs.RAST.CDS.1925 | -
isohexadecanoyl-phosphatidate cytidylyltransferase | CTP + H+ + 1,2-diisohexadecanoyl-sn-glycerol 3-phosphate (14-methyl-pentadecanoyl, iso-C16) → CDP-1,2-diisohexadecanoylglycerol (14-methyl-pentadecanoyl, iso-C16) + Diphosphate | cytosol | 2.7.7.41 | ERR2221180.contigs.RAST.CDS.920 | -
isohexadecanoyl-CDPdiacylglycerolsn-glycerol-3-phosphate 3-phosphatidyltransferase | CDP-1,2-diisohexadecanoylglycerol (14-methyl-pentadecanoyl, iso-C16) + Glycerol 3-phosphate → CMP + H+ + Phosphatidylglycerophosphate (14-methylpentadecanoyl, iso-C16) | cytosol | 2.7.8.5 | ERR2221180.contigs.RAST.CDS.1469 | -
isohexadecanoyl-Phosphatidylglycerophosphate phosphohydrolase | H2O + Phosphatidylglycerophosphate (14-methylpentadecanoyl, iso-C16) → Phosphatidylglycerol (14-methylpentadecanoyl, iso-C16) + phosphate | cytosol | 3.1.3.27 | ERR2221180.contigs.RAST.CDS.2453 | -
isohexadecanoyl-glycerol-3-phosphate O-acyltransferase | Glycerol 3-phosphate + H+ + fa6coa,Iso-C16:0 CoA Isohexadecanoyl-CoA → 1-isohexadecanoyl-sn-glycerol 3-phosphate (14-methyl-pentadecanoyl, iso-C16) + CoA | cytosol | 2.3.1.15 | ERR2221180.contigs.RAST.CDS.1240 and ERR2221180.contigs.RAST.CDS.1470 | -
anteisopentadecanoyl-1-acylglycerol-3-phosphate O-acyltransferase | 1-anteisopentadecanoyl-sn-glycerol 3-phosphate (12-methyl-tetradecanoyl, anteiso-C15) + fa4coa,Anteiso-C15:0 CoA Anteisopentadecanoyl-CoA → CoA + H+ + 1,2-dianteisopentadecanoyl-sn-glycerol 3-phosphate (12-methyl-tetradecanoyl, anteiso-C15) | cytosol | 2.3.1.51 | ERR2221180.contigs.RAST.CDS.1925 | -
anteisopentadecanoyl-phosphatidate cytidylyltransferase | CTP + H+ + 1,2-dianteisopentadecanoyl-sn-glycerol 3-phosphate (12-methyl-tetradecanoyl, anteiso-C15) → CDP-1,2-dianteisopentadecanoylglycerol (12-methyl-tetradecanoyl, anteiso-C15) + Diphosphate | cytosol | 2.7.7.41 | ERR2221180.contigs.RAST.CDS.920 | -
anteisopentadecanoyl-CDPdiacylglycerolsn-glycerol-3-phosphate 3-phosphatidyltransferase | CDP-1,2-dianteisopentadecanoylglycerol (12-methyl-tetradecanoyl, anteiso-C15) + Glycerol 3-phosphate → CMP + H+ + Phosphatidylglycerophosphate (12-methyl-tetradecanoyl, anteiso-C15) | cytosol | 2.7.8.5 | ERR2221180.contigs.RAST.CDS.1469 | -
anteisopentadecanoyl-Phosphatidylglycerophosphate phosphohydrolase | H2O + Phosphatidylglycerophosphate (12-methyl-tetradecanoyl, anteiso-C15) → Phosphatidylglycerol (12-methyl-tetradecanoyl, anteiso-C15) + phosphate | cytosol | 3.1.3.27 | ERR2221180.contigs.RAST.CDS.2453 | -
anteisopentadecanoyl-glycerol-3-phosphate O-acyltransferase | fa4coa,Anteiso-C15:0 CoA Anteisopentadecanoyl-CoA + Glycerol 3-phosphate + H+ → 1-anteisopentadecanoyl-sn-glycerol 3-phosphate (12-methyl-tetradecanoyl, anteiso-C15) + CoA | cytosol | 2.3.1.15 | ERR2221180.contigs.RAST.CDS.1470 and ERR2221180.contigs.RAST.CDS.1240 | -
anteisoheptadecanoyl-1-acylglycerol-3-phosphate O-acyltransferase | 1-anteisoheptadecanoyl-sn-glycerol 3-phosphate (14-methyl-hexadecanoyl, anteiso-C17) + fa12coa,Anteiso-C17:0 CoA Anteisoheptadecanoyl-CoA → CoA + 1,2-dianteisoheptadecanoyl-sn-glycerol 3-phosphate (14-methyl-hexadecanoyl, anteiso-C17) | cytosol | 2.3.1.51 | ERR2221180.contigs.RAST.CDS.1925 | -
anteisoheptadecanoyl-phosphatidate cytidylyltransferase | CTP + H+ + 1,2-dianteisoheptadecanoyl-sn-glycerol 3-phosphate (14-methyl-hexadecanoyl, anteiso-C17) → CDP-1,2-dianteisoheptadecanoylglycerol (14-methyl-hexadecanoyl, anteiso-C17) + Diphosphate | cytosol | 2.7.7.41 | ERR2221180.contigs.RAST.CDS.920 | -
anteisoheptadecanoyl-CDPdiacylglycerolsn-glycerol-3-phosphate 3-phosphatidyltransferase | CDP-1,2-dianteisoheptadecanoylglycerol (14-methyl-hexadecanoyl, anteiso-C17) + Glycerol 3-phosphate → CMP + H+ + Phosphatidylglycerophosphate (14-methyl-hexadecanoyl, anteiso-C17) | cytosol | 2.7.8.5 | ERR2221180.contigs.RAST.CDS.1469 | -
anteisoheptadecanoyl-Phosphatidylglycerophosphate phosphohydrolase | H2O + Phosphatidylglycerophosphate (14-methyl-hexadecanoyl, anteiso-C17) → Phosphatidylglycerol (14-methyl-hexadecanoyl, anteiso-C17) + phosphate | cytosol | 3.1.3.27 | ERR2221180.contigs.RAST.CDS.2453 | -
anteisoheptadecanoyl-CDPdiacylglycerol-serine O-phosphatidyltransferase | CDP-1,2-dianteisoheptadecanoylglycerol (14-methyl-hexadecanoyl, anteiso-C17) + L-serine → CMP + H+ + Phosphatidylserine (14-methyl-hexadecanoyl, anteiso-C17) | cytosol | 2.7.8.8 | - | -
anteisoheptadecanoyl-phosphatidylserine decarboxylase | H+ + Phosphatidylserine (14-methyl-hexadecanoyl, anteiso-C17) → CO2 + Phosphatidylethanolamine (14-methyl-hexadecanoyl, anteiso-C17) | cytosol | 4.1.1.65 | - | -
anteisoheptadecanoyl-glycerol-3-phosphate O-acyltransferase | fa12coa,Anteiso-C17:0 CoA Anteisoheptadecanoyl-CoA + Glycerol 3-phosphate → 1-anteisoheptadecanoyl-sn-glycerol 3-phosphate (14-methyl-hexadecanoyl, anteiso-C17) + CoA | cytosol | 2.3.1.15 | ERR2221180.contigs.RAST.CDS.1470 and ERR2221180.contigs.RAST.CDS.1240 | -
diacylglycerol kinase (n-C12:0) | 1,2-Diacyl-sn-glycerol (didodecanoyl, n-C12:0) + ATP → ADP + H+ + 1,2-didodecanoyl-sn-glycerol 3-phosphate | cytosol | 2.7.1.107 | ERR2221180.contigs.RAST.CDS.240 | -
CDP-diacylglycerol synthetase (n-C12:0) | CTP + H+ + 1,2-didodecanoyl-sn-glycerol 3-phosphate → CDP-1,2-didodecanoylglycerol + Diphosphate | cytosol | 2.7.7.41 | ERR2221180.contigs.RAST.CDS.920 | -
Phosphatidylglycerol synthase (n-C12:0) | CDP-1,2-didodecanoylglycerol + Glycerol 3-phosphate → CMP + H+ + Phosphatidylglycerophosphate (didodecanoyl, n-C12:0) | cytosol | 2.7.8.5 | ERR2221180.contigs.RAST.CDS.1469 | -
phosphatidylglycerol phosphate phosphatase (n-C14:0) | H2O + Phosphatidylglycerophosphate (didodecanoyl, n-C12:0) → Phosphatidylglycerol (didodecanoyl, n-C12:0) + phosphate | cytosol | 3.1.3.27 | ERR2221180.contigs.RAST.CDS.2453 | -
diacylglycerol kinase (n-C14:0) | 1,2-Diacyl-sn-glycerol (ditetradecanoyl, n-C14:0) + ATP → ADP + H+ + 1,2-ditetradecanoyl-sn-glycerol 3-phosphate | cytosol | 2.7.1.107 | ERR2221180.contigs.RAST.CDS.240 | -
diacylglycerol kinase (n-C14:1) | 1,2-Diacyl-sn-glycerol (ditetradec-7-enoyl, n-C14:1) + ATP → ADP + H+ + 1,2-ditetradec-7-enoyl-sn-glycerol 3-phosphate | cytosol | 2.7.1.107 | ERR2221180.contigs.RAST.CDS.240 | -